One subsystem of filtered-Reactions.tbl (DriesClose/Validation-PaRMMoSaHN), a genome-scale metabolic model of an organism or community that the file does not name: 5 reactions and 3 genes.

reaction | equation | compartment | EC | gene rule | PMID
L-serine ammonia-lyase | L-Serine => Pyruvate + NH3 | cytosol | 4.3.1.17, 4.2.1.13 | EGBHEG_08835 and EGBHEG_08840 | -
L-threonine ammonia-lyase (2-oxobutanoate-forming) | L-Threonine => NH3 + 2-Oxobutyrate | cytosol | 4.3.1.19, 4.2.1.16 | EGBHEG_21715 | -
3-methyl-2-oxobutanoate:NAD+ oxidoreductase (CoA-mehtylpropanoylating) | NAD + CoA + 3-Methyl-2-oxobutanoate => CO2 + NADH + Isobutyryl-CoA | cytosol | 1.2.1.25 | - | -
4-methyl-2-oxopentanoate:NAD+ oxidoreductase (CoA-mehtylpropanoylating) | NAD + CoA + 4MOP => CO2 + NADH + Isovaleryl-CoA | cytosol | 1.2.1.25 | - | -
(S)-3-methyl-2-oxopentanoate:NAD+ 2-oxidoreductase (CoA-methylbutanoylating) | NAD + CoA + 3MOP => CO2 + NADH + 2-Methylbutyryl-CoA | cytosol | 1.2.1.25 | - | -

Subsystem: L-threonine degradation V